AGORA 1.03 Stenotrophomonas rhizophila PCA13: Pentose phosphate pathway
Organism: Stenotrophomonas rhizophila PCA13
18 reactions and 16 genes.

- ATP + 2-deoxy-D-ribose → 2-deoxy-D-ribose 5-phosphate(2-) + ADP + proton in the cytosol. Deoxyribokinase (EC 2.7.1.15), encoded by g.245260.CDS.3273.
- beta-D-glucose 6-phosphate + Nicotinamide adenine dinucleotide phosphate ⇌ 6-phospho-D-glucono-1,5-lactone + proton + Nicotinamide adenine dinucleotide phosphate - reduced in the cytosol. beta-D-Glucose-6-phosphateNADP+ 1-oxoreductase (EC 1.1.1.363, 1.1.1.49), encoded by g.245260.CDS.2016.
- D-Glucose 6-phosphate + Nicotinamide adenine dinucleotide phosphate ⇌ 6-phospho-D-glucono-1,5-lactone + proton + Nicotinamide adenine dinucleotide phosphate - reduced in the cytosol. Glucose 6-Phosphate Dehydrogenase (EC 1.1.1.363, 1.1.1.49), encoded by g.245260.CDS.2016.
- 6-phospho-D-glucono-1,5-lactone + Water → 6-Phospho-D-gluconate + proton in the cytosol. 6-Phosphogluconolactonase (EC 3.1.1.31), encoded by g.245260.CDS.2018.
- 6-Phospho-D-gluconate → 2-Dehydro-3-deoxy-D-gluconate 6-phosphate + Water in the cytosol. 6-phosphogluconate dehydratase (EC 4.2.1.12), encoded by g.245260.CDS.2587.
- 2-Dehydro-3-deoxy-D-gluconate 6-phosphate ⇌ Glyceraldehyde 3-phosphate + pyruvate in the cytosol. 2-dehydro-3-deoxy-D-gluconate-6-phosphate, encoded by (g.245260.CDS.3546 or g.245260.CDS.2977) and (g.245260.CDS.2977 or g.245260.CDS.3546).
- Glyceraldehyde 3-phosphate + Sedoheptulose 7-phosphate ⇌ D-Erythrose 4-phosphate + D-Fructose 6-phosphate in the cytosol. Transaldolase (EC 2.2.1.2), encoded by g.245260.CDS.3596.
- Sedoheptulose 1,7-bisphosphate ⇌ Dihydroxyacetone phosphate + D-Erythrose 4-phosphate in the cytosol. Sedoheptulose 1,7-bisphosphate D-glyceraldehyde-3-phosphate-lyase (EC 4.1.2, 4.1.2.13), encoded by g.245260.CDS.942.
- D-Erythrose 4-phosphate + D-xylulose 5-phosphate(2-) ⇌ D-Fructose 6-phosphate + Glyceraldehyde 3-phosphate in the cytosol. Transketolase (EC 2.2.1.1), encoded by g.245260.CDS.580.
- alpha-D-Ribose 5-phosphate + D-xylulose 5-phosphate(2-) ⇌ Glyceraldehyde 3-phosphate + Sedoheptulose 7-phosphate in the cytosol. Transketolase (EC 2.2.1.1), encoded by g.245260.CDS.580.
- ATP + Sedoheptulose 7-phosphate → ADP + proton + Sedoheptulose 1,7-bisphosphate in the cytosol. ATPSedoheptulose 7-phosphate 1-phosphotransferase (EC 2.7.1, 2.7.1.11), encoded by g.245260.CDS.102.
- 6-Phospho-D-gluconate + Nicotinamide adenine dinucleotide phosphate → carbon dioxide + Nicotinamide adenine dinucleotide phosphate - reduced + D-ribulose 5-phosphate(2-) in the cytosol. Phosphogluconate Dehydrogenase (EC 1.1.1.351, 1.1.1.44), encoded by g.245260.CDS.214.
- D-ribulose 5-phosphate(2-) ⇌ D-xylulose 5-phosphate(2-) in the cytosol. Ribulose 5-Phosphate 3-Epimerase (EC 5.1.3.1), encoded by g.245260.CDS.554 or g.245260.CDS.3050.
- alpha-D-Ribose 5-phosphate ⇌ D-ribulose 5-phosphate(2-) in the cytosol. Ribose-5-Phosphate Isomerase (EC 5.3.1.6), encoded by g.245260.CDS.188.
- 6-Phospho-D-gluconate + Nicotinamide adenine dinucleotide → carbon dioxide + Nicotinamide adenine dinucleotide - reduced + D-ribulose 5-phosphate(2-) in the cytosol. phosphogluconate dehydrogenase, NAD-dependent, encoded by g.245260.CDS.214.
- ATP + D-ribose → ADP + proton + alpha-D-Ribose 5-phosphate in the cytosol. Ribokinase (EC 2.7.1.15), encoded by g.245260.CDS.3273.
- ATP + alpha-D-Ribose 5-phosphate ⇌ AMP + proton + 5-Phospho-alpha-D-ribose 1-diphosphate in the cytosol. Phosphoribosylpyrophosphate Synthetase (EC 2.7.6.1), encoded by g.245260.CDS.3083.
- ATP + D-xylulose → ADP + proton + D-xylulose 5-phosphate(2-) in the cytosol. Xylulokinase (EC 2.7.1.17), encoded by g.245260.CDS.1012.

Genes: g.245260.CDS.3273, g.245260.CDS.3546, g.245260.CDS.2977, g.245260.CDS.2587, g.245260.CDS.942, g.245260.CDS.2016, g.245260.CDS.214, g.245260.CDS.102, g.245260.CDS.2018, g.245260.CDS.3083, g.245260.CDS.554, g.245260.CDS.3050, g.245260.CDS.188, g.245260.CDS.3596, g.245260.CDS.580, g.245260.CDS.1012